One subsystem of Path2Models BMID000000141161, a genome-scale metabolic model of Ehrlichia chaffeensis (strain Arkansas): 1 reaction and 1 gene.
The model assigns no subsystems; reactions are grouped by the KEGG pathway of their KEGG reaction, so a group may be only a fragment of its pathway. Arrows are two-way because the pipeline did not curate directions.

1. R05506, EC 2.3.1.-, 2.3.1.16
   CoA + 3-oxo-3-phenylpropionyl-CoA <-> acetyl-CoA(4-) + benzoyl-CoA  (intracellular)
   Genes: ECH_0906
   KEGG R05506

Subsystem: Ethylbenzene degradation